A KEGG organism pathway
Organism: Mesorhizobium sp. ANAO-SY3R2 (Prokaryotes > Bacteria > Alphaproteobacteria > Mesorhizobium)
The steps and any description are KEGG's general ones. This genome's genes are matched to them by orthology.

[Reaction sequence 1]
1) Pyruvate => (S)-2-Acetolactate. (S)-2-Acetolactate + CO2 <=> 2 Pyruvate (R00226, EC 2.2.1.6). Catalysed by acetolactate synthase I/II/III large subunit: ABSY17_10025, ABSY17_10860, ABSY17_23445; acetolactate synthase I/III small subunit: ilvN (ABSY17_10865).
2) (S)-2-Acetolactate <=> 3-Hydroxy-3-methyl-2-oxobutanoic acid (R05071, EC 1.1.1.86). Catalysed by ketol-acid reductoisomerase: ilvC (ABSY17_10955).
3) 3-Hydroxy-3-methyl-2-oxobutanoic acid => (R)-2,3-Dihydroxy-3-methylbutanoate. (R)-2,3-Dihydroxy-3-methylbutanoate + NADP+ <=> 3-Hydroxy-3-methyl-2-oxobutanoic acid + NADPH + H+ (R04440, EC 1.1.1.86). Catalysed by ketol-acid reductoisomerase: ilvC.
Alternative to steps 2-3: (S)-2-Acetolactate => (R)-2,3-Dihydroxy-3-methylbutanoate. (R)-2,3-Dihydroxy-3-methylbutanoate + NADP+ <=> (S)-2-Acetolactate + NADPH + H+ (R04439, EC 1.1.1.86). Catalysed by ketol-acid reductoisomerase: ilvC.
4) (R)-2,3-Dihydroxy-3-methylbutanoate => 3-Methyl-2-oxobutanoic acid. (R)-2,3-Dihydroxy-3-methylbutanoate <=> 3-Methyl-2-oxobutanoic acid + H2O (R04441, EC 4.2.1.9). Catalysed by dihydroxy-acid dehydratase: ilvD (ABSY17_23015).
5) 3-Methyl-2-oxobutanoic acid <=> L-Valine. L-Valine + 2-Oxoglutarate <=> 3-Methyl-2-oxobutanoic acid + L-Glutamate (R01214, EC 2.6.1.42). Catalysed by branched-chain amino acid aminotransferase: ABSY17_09095, ABSY17_18315.
6) New starting compound: 2-Oxobutanoate => (S)-2-Aceto-2-hydroxybutanoate. Pyruvate + 2-Oxobutanoate <=> (S)-2-Aceto-2-hydroxybutanoate + CO2 (R08648, EC 2.2.1.6). Catalysed by acetolactate synthase I/II/III large subunit: ABSY17_10025, ABSY17_10860, ABSY17_23445; acetolactate synthase I/III small subunit: ilvN.
7) (S)-2-Aceto-2-hydroxybutanoate <=> (R)-3-Hydroxy-3-methyl-2-oxopentanoate (R05069, EC 1.1.1.86). Catalysed by ketol-acid reductoisomerase: ilvC.
8) (R)-3-Hydroxy-3-methyl-2-oxopentanoate => (R)-2,3-Dihydroxy-3-methylpentanoate. (R)-2,3-Dihydroxy-3-methylpentanoate + NADP+ <=> (R)-3-Hydroxy-3-methyl-2-oxopentanoate + NADPH + H+ (R05068, EC 1.1.1.86). Catalysed by ketol-acid reductoisomerase: ilvC.
9) (R)-2,3-Dihydroxy-3-methylpentanoate => (S)-3-Methyl-2-oxopentanoic acid. (R)-2,3-Dihydroxy-3-methylpentanoate <=> (S)-3-Methyl-2-oxopentanoic acid + H2O (R05070, EC 4.2.1.9). Catalysed by dihydroxy-acid dehydratase: ilvD.
10) (S)-3-Methyl-2-oxopentanoic acid <=> L-Isoleucine. L-Isoleucine + 2-Oxoglutarate <=> (S)-3-Methyl-2-oxopentanoic acid + L-Glutamate (R02199, EC 2.6.1.42). Catalysed by branched-chain amino acid aminotransferase: ABSY17_09095, ABSY17_18315.

[Reaction sequence 2]
1) L-Aspartate => 4-Phospho-L-aspartate. ATP + L-Aspartate <=> ADP + 4-Phospho-L-aspartate (R00480, EC 2.7.2.4). Catalysed by aspartate kinase: ABSY17_06890.
2) 4-Phospho-L-aspartate => L-Aspartate 4-semialdehyde. L-Aspartate 4-semialdehyde + Orthophosphate + NADP+ <=> 4-Phospho-L-aspartate + NADPH + H+ (R02291, EC 1.2.1.11). Catalysed by aspartate-semialdehyde dehydrogenase: ABSY17_24165.
3) L-Aspartate 4-semialdehyde => (2S,4S)-4-Hydroxy-2,3,4,5-tetrahydrodipicolinate. L-Aspartate 4-semialdehyde + Pyruvate <=> (2S,4S)-4-Hydroxy-2,3,4,5-tetrahydrodipicolinate + H2O (R10147, EC 4.3.3.7). Catalysed by 4-hydroxy-tetrahydrodipicolinate synthase: ABSY17_02260, ABSY17_02995, ABSY17_04220, ABSY17_04650, dapA (ABSY17_17885).
4) (2S,4S)-4-Hydroxy-2,3,4,5-tetrahydrodipicolinate => 2,3,4,5-Tetrahydrodipicolinate. 2,3,4,5-Tetrahydrodipicolinate + NAD+ + H2O <=> (2S,4S)-4-Hydroxy-2,3,4,5-tetrahydrodipicolinate + NADH + H+ (R04198, EC 1.17.1.8). Catalysed by 4-hydroxy-tetrahydrodipicolinate reductase: dapB (ABSY17_14365), dapB (ABSY17_23535). Alternatively: 2,3,4,5-Tetrahydrodipicolinate + NADP+ + H2O <=> (2S,4S)-4-Hydroxy-2,3,4,5-tetrahydrodipicolinate + NADPH + H+ (R04199, EC 1.17.1.8). Catalysed by 4-hydroxy-tetrahydrodipicolinate reductase: dapB.
5) 2,3,4,5-Tetrahydrodipicolinate => N-Succinyl-2-L-amino-6-oxoheptanedioate. Succinyl-CoA + 2,3,4,5-Tetrahydrodipicolinate + H2O <=> CoA + N-Succinyl-2-L-amino-6-oxoheptanedioate (R04365, EC 2.3.1.117). Catalysed by 2,3,4,5-tetrahydropyridine-2,6-dicarboxylate N-succinyltransferase: dapD (ABSY17_20815).
6) N-Succinyl-2-L-amino-6-oxoheptanedioate => N-Succinyl-LL-2,6-diaminoheptanedioate. N-Succinyl-LL-2,6-diaminoheptanedioate + 2-Oxoglutarate <=> N-Succinyl-2-L-amino-6-oxoheptanedioate + L-Glutamate (R04475, EC 2.6.1.17). Catalysed by acetylornithine/N-succinyldiaminopimelate aminotransferase: ABSY17_20090.
7) N-Succinyl-LL-2,6-diaminoheptanedioate => LL-2,6-Diaminoheptanedioate. N-Succinyl-LL-2,6-diaminoheptanedioate + H2O <=> Succinate + LL-2,6-Diaminoheptanedioate (R02734, EC 3.5.1.18). Catalysed by succinyl-diaminopimelate desuccinylase: ABSY17_11610, dapE (ABSY17_20830).
8) LL-2,6-Diaminoheptanedioate <=> meso-2,6-Diaminoheptanedioate (R02735, EC 5.1.1.7). Catalysed by diaminopimelate epimerase: dapF (ABSY17_13915), dapF (ABSY17_24810).
9) meso-2,6-Diaminoheptanedioate => L-Lysine. meso-2,6-Diaminoheptanedioate <=> L-Lysine + CO2 (R00451, EC 4.1.1.20). Catalysed by diaminopimelate decarboxylase: lysA (ABSY17_06670), lysA (ABSY17_13910).

[Reaction sequence 3]
1) 5-Phospho-alpha-D-ribose 1-diphosphate => 1-(5-Phospho-D-ribosyl)-ATP. 1-(5-Phospho-D-ribosyl)-ATP + Diphosphate <=> ATP + 5-Phospho-alpha-D-ribose 1-diphosphate (R01071, EC 2.4.2.17). Catalysed by ATP phosphoribosyltransferase: hisG (ABSY17_19130); ATP phosphoribosyltransferase regulatory subunit: ABSY17_19135.
2) 1-(5-Phospho-D-ribosyl)-ATP => Phosphoribosyl-AMP. 1-(5-Phospho-D-ribosyl)-ATP + H2O <=> Phosphoribosyl-AMP + Diphosphate (R04035, EC 3.6.1.31). Catalysed by phosphoribosyl-ATP pyrophosphohydrolase: ABSY17_23855.
3) Phosphoribosyl-AMP => 5-(5-Phospho-D-ribosylaminoformimino)-1-(5-phosphoribosyl)-imidazole-4-carboxamide. Phosphoribosyl-AMP + H2O <=> 5-(5-Phospho-D-ribosylaminoformimino)-1-(5-phosphoribosyl)-imidazole-4-carboxamide (R04037, EC 3.5.4.19). Catalysed by phosphoribosyl-AMP cyclohydrolase: hisI (ABSY17_14610).
4) 5-(5-Phospho-D-ribosylaminoformimino)-1-(5-phosphoribosyl)-imidazole-4-carboxamide <=> N-(5'-Phospho-D-1'-ribulosylformimino)-5-amino-1-(5''-phospho-D-ribosyl)-4-imidazolecarboxamide (R04640, EC 5.3.1.16). Catalysed by phosphoribosylformimino-5-aminoimidazole carboxamide ribotide isomerase: hisA (ABSY17_23865).
5) N-(5'-Phospho-D-1'-ribulosylformimino)-5-amino-1-(5''-phospho-D-ribosyl)-4-imidazolecarboxamide => D-erythro-1-(Imidazol-4-yl)glycerol 3-phosphate. N-(5'-Phospho-D-1'-ribulosylformimino)-5-amino-1-(5''-phospho-D-ribosyl)-4-imidazolecarboxamide + L-Glutamine <=> D-erythro-1-(Imidazol-4-yl)glycerol 3-phosphate + 1-(5'-Phosphoribosyl)-5-amino-4-imidazolecarboxamide + L-Glutamate (R04558, EC 4.3.2.10). Catalysed by imidazole glycerol-phosphate synthase subunit HisF: hisF (ABSY17_23860); imidazole glycerol-phosphate synthase subunit HisH: hisH (ABSY17_23875).
6) D-erythro-1-(Imidazol-4-yl)glycerol 3-phosphate => 3-(Imidazol-4-yl)-2-oxopropyl phosphate. D-erythro-1-(Imidazol-4-yl)glycerol 3-phosphate <=> 3-(Imidazol-4-yl)-2-oxopropyl phosphate + H2O (R03457, EC 4.2.1.19). Catalysed by imidazoleglycerol-phosphate dehydratase: hisB (ABSY17_23885).
7) 3-(Imidazol-4-yl)-2-oxopropyl phosphate => L-Histidinol phosphate. L-Histidinol phosphate + 2-Oxoglutarate <=> 3-(Imidazol-4-yl)-2-oxopropyl phosphate + L-Glutamate (R03243, EC 2.6.1.9). Catalysed by histidinol-phosphate aminotransferase: hisC (ABSY17_06590), ABSY17_17930.
8) L-Histidinol phosphate => L-Histidinol. L-Histidinol phosphate + H2O <=> L-Histidinol + Orthophosphate (R03013, EC 3.1.3.15). Catalysed by histidinol-phosphatase: ABSY17_01195, hisN (ABSY17_07730).
9) L-Histidinol => L-Histidinal. L-Histidinol + NAD+ <=> L-Histidinal + NADH + H+ (R03012, EC 1.1.1.23). Catalysed by histidinol dehydrogenase: hisD (ABSY17_19560).
10) L-Histidinal => L-Histidine. L-Histidinal + H2O + NAD+ <=> L-Histidine + NADH + H+ (R01163, EC 1.1.1.23). Catalysed by histidinol dehydrogenase: hisD.

[Reaction sequence 4]
1) Phosphoenolpyruvate + D-Erythrose 4-phosphate => 2-Dehydro-3-deoxy-D-arabino-heptonate 7-phosphate. Phosphoenolpyruvate + D-Erythrose 4-phosphate + H2O <=> 2-Dehydro-3-deoxy-D-arabino-heptonate 7-phosphate + Orthophosphate (R01826, EC 2.5.1.54). Catalysed by 3-deoxy-7-phosphoheptulonate synthase: ABSY17_12145.
2) 2-Dehydro-3-deoxy-D-arabino-heptonate 7-phosphate => 3-Dehydroquinate. 2-Dehydro-3-deoxy-D-arabino-heptonate 7-phosphate <=> 3-Dehydroquinate + Orthophosphate (R03083, EC 4.2.3.4). Catalysed by 3-dehydroquinate synthase: aroB (ABSY17_06495).
3) 3-Dehydroquinate => 3-Dehydroshikimate. 3-Dehydroquinate <=> 3-Dehydroshikimate + H2O (R03084, EC 4.2.1.10). Catalysed by 3-dehydroquinate dehydratase II: aroQ (ABSY17_15380), ABSY17_23395.
4) 3-Dehydroshikimate => Shikimate. Shikimate + NADP+ <=> 3-Dehydroshikimate + NADPH + H+ (R02413, EC 1.1.1.25). Catalysed by shikimate dehydrogenase: ABSY17_23955.
5) Shikimate => Shikimate 3-phosphate. ATP + Shikimate <=> ADP + Shikimate 3-phosphate (R02412, EC 2.7.1.71). Catalysed by shikimate kinase: ABSY17_06490.
6) Shikimate 3-phosphate => 5-O-(1-Carboxyvinyl)-3-phosphoshikimate. Phosphoenolpyruvate + Shikimate 3-phosphate <=> Orthophosphate + 5-O-(1-Carboxyvinyl)-3-phosphoshikimate (R03460, EC 2.5.1.19). Catalysed by 3-phosphoshikimate 1-carboxyvinyltransferase: aroA (ABSY17_23420).
7) 5-O-(1-Carboxyvinyl)-3-phosphoshikimate => Chorismate. 5-O-(1-Carboxyvinyl)-3-phosphoshikimate <=> Chorismate + Orthophosphate (R01714, EC 4.2.3.5). Catalysed by chorismate synthase: aroC (ABSY17_18820).

[Reaction sequence 5]
1) Chorismate => Anthranilate. Chorismate + Ammonia <=> Anthranilate + Pyruvate + H2O (R00985, EC 4.1.3.27). Catalysed by anthranilate synthase: ABSY17_08705. Alternatively: Chorismate + L-Glutamine <=> Anthranilate + Pyruvate + L-Glutamate (R00986, EC 4.1.3.27). Catalysed by anthranilate synthase: ABSY17_08705.
2) Anthranilate => N-(5-Phospho-D-ribosyl)anthranilate. N-(5-Phospho-D-ribosyl)anthranilate + Diphosphate <=> Anthranilate + 5-Phospho-alpha-D-ribose 1-diphosphate (R01073, EC 2.4.2.18). Catalysed by anthranilate phosphoribosyltransferase: trpD (ABSY17_12615).
3) N-(5-Phospho-D-ribosyl)anthranilate <=> 1-(2-Carboxyphenylamino)-1-deoxy-D-ribulose 5-phosphate (R03509, EC 5.3.1.24). Catalysed by phosphoribosylanthranilate isomerase: ABSY17_23740.
4) 1-(2-Carboxyphenylamino)-1-deoxy-D-ribulose 5-phosphate => Indoleglycerol phosphate. 1-(2-Carboxyphenylamino)-1-deoxy-D-ribulose 5-phosphate <=> Indoleglycerol phosphate + CO2 + H2O (R03508, EC 4.1.1.48). Catalysed by indole-3-glycerol phosphate synthase: trpC (ABSY17_12610).
5) Indoleglycerol phosphate => L-Tryptophan. L-Serine + Indoleglycerol phosphate <=> L-Tryptophan + D-Glyceraldehyde 3-phosphate + H2O (R02722, EC 4.2.1.20). Catalysed by tryptophan synthase alpha chain: trpA (ABSY17_23750); tryptophan synthase beta chain: trpB (ABSY17_23745).

[Reaction sequence 6]
1) Glycerone phosphate <=> D-Glyceraldehyde 3-phosphate. D-Glyceraldehyde 3-phosphate <=> Glycerone phosphate (R01015, EC 5.3.1.1). Catalysed by triosephosphate isomerase (TIM): tpiA (ABSY17_12625).
2) D-Glyceraldehyde 3-phosphate <=> 3-Phospho-D-glyceroyl phosphate. D-Glyceraldehyde 3-phosphate + Orthophosphate + NAD+ <=> 3-Phospho-D-glyceroyl phosphate + NADH + H+ (R01061, EC 1.2.1.12). Catalysed by glyceraldehyde 3-phosphate dehydrogenase (phosphorylating): gap (ABSY17_05530).
3) 3-Phospho-D-glyceroyl phosphate <=> 3-Phospho-D-glycerate. ATP + 3-Phospho-D-glycerate <=> ADP + 3-Phospho-D-glyceroyl phosphate (R01512, EC 2.7.2.3). Catalysed by phosphoglycerate kinase: ABSY17_05515.
4) 3-Phospho-D-glycerate <=> 2-Phospho-D-glycerate. 2-Phospho-D-glycerate <=> 3-Phospho-D-glycerate (R01518, EC 5.4.2.11). Catalysed by 2,3-bisphosphoglycerate-dependent phosphoglycerate mutase: ABSY17_23540.
5) 2-Phospho-D-glycerate <=> Phosphoenolpyruvate. 2-Phospho-D-glycerate <=> Phosphoenolpyruvate + H2O (R00658, EC 4.2.1.11). Catalysed by enolase 1/2/3: eno (ABSY17_12660).
6) Phosphoenolpyruvate => Pyruvate. ATP + Pyruvate <=> ADP + Phosphoenolpyruvate (R00200, EC 2.7.1.40). Catalysed by pyruvate kinase: pyk (ABSY17_05275).

[Reaction sequence 7]
1) L-Aspartate => 4-Phospho-L-aspartate. Reaction R00480 (ABSY17_06890), as in step 1 of reaction sequence 2.
2) 4-Phospho-L-aspartate => L-Aspartate 4-semialdehyde. Reaction R02291 (ABSY17_24165), as in step 2 of reaction sequence 2.
3) L-Aspartate 4-semialdehyde => L-Homoserine. L-Homoserine + NAD+ <=> L-Aspartate 4-semialdehyde + NADH + H+ (R01773, EC 1.1.1.3). Catalysed by homoserine dehydrogenase: ABSY17_14635. Alternatively: L-Homoserine + NADP+ <=> L-Aspartate 4-semialdehyde + NADPH + H+ (R01775, EC 1.1.1.3). Catalysed by homoserine dehydrogenase: ABSY17_14635.
4) L-Homoserine => O-Phospho-L-homoserine. ATP + L-Homoserine <=> ADP + O-Phospho-L-homoserine (R01771, EC 2.7.1.39). Catalysed by homoserine kinase type II: ABSY17_18700.
5) O-Phospho-L-homoserine => L-Threonine. O-Phospho-L-homoserine + H2O <=> L-Threonine + Orthophosphate (R01466, EC 4.2.3.1). Catalysed by threonine synthase: thrC (ABSY17_18660).

[Reaction sequence 8]
1) L-Glutamate => N-Acetyl-L-glutamate. Acetyl-CoA + L-Glutamate <=> CoA + N-Acetyl-L-glutamate (R00259, EC 2.3.1.1). Catalysed by glutamate N-acetyltransferase / amino-acid N-acetyltransferase: argJ (ABSY17_06825).
2) N-Acetyl-L-glutamate => N-Acetyl-L-glutamate 5-phosphate. ATP + N-Acetyl-L-glutamate <=> ADP + N-Acetyl-L-glutamate 5-phosphate (R02649, EC 2.7.2.8). Catalysed by acetylglutamate kinase: argB (ABSY17_20780).
3) N-Acetyl-L-glutamate 5-phosphate => N-Acetyl-L-glutamate 5-semialdehyde. N-Acetyl-L-glutamate 5-semialdehyde + Orthophosphate + NADP+ <=> N-Acetyl-L-glutamate 5-phosphate + NADPH + H+ (R03443, EC 1.2.1.38). Catalysed by N-acetyl-gamma-glutamyl-phosphate reductase: argC (ABSY17_16280).
4) N-Acetyl-L-glutamate 5-semialdehyde => N-Acetylornithine. N-Acetylornithine + 2-Oxoglutarate <=> N-Acetyl-L-glutamate 5-semialdehyde + L-Glutamate (R02283, EC 2.6.1.11). Catalysed by acetylornithine/N-succinyldiaminopimelate aminotransferase: ABSY17_20090.
5) N-Acetylornithine => L-Ornithine. N-Acetylornithine + L-Glutamate <=> L-Ornithine + N-Acetyl-L-glutamate (R02282, EC 2.3.1.35). Catalysed by glutamate N-acetyltransferase / amino-acid N-acetyltransferase: argJ.

[Reaction sequence 9]
1) D-Fructose 6-phosphate + D-Glyceraldehyde 3-phosphate <=> D-Erythrose 4-phosphate + D-Xylulose 5-phosphate (R01067, EC 2.2.1.1). Catalysed by transketolase: ABSY17_01285, ABSY17_01290, tkt (ABSY17_05535), tkt (ABSY17_06335).
2) D-Erythrose 4-phosphate + D-Fructose 6-phosphate <=> Sedoheptulose 7-phosphate + D-Glyceraldehyde 3-phosphate. Sedoheptulose 7-phosphate + D-Glyceraldehyde 3-phosphate <=> D-Erythrose 4-phosphate + D-Fructose 6-phosphate (R08575, EC 2.2.1.2). Catalysed by transaldolase: fsa (ABSY17_25360).
3) Sedoheptulose 7-phosphate + D-Glyceraldehyde 3-phosphate <=> D-Ribose 5-phosphate + D-Xylulose 5-phosphate (R01641, EC 2.2.1.1). Catalysed by transketolase: ABSY17_01285, ABSY17_01290, tkt.
4) D-Xylulose 5-phosphate <=> D-Ribulose 5-phosphate. D-Ribulose 5-phosphate <=> D-Xylulose 5-phosphate (R01529, EC 5.1.3.1). Catalysed by ribulose-phosphate 3-epimerase: rpe (ABSY17_22765).
5) D-Ribulose 5-phosphate <=> D-Ribose 5-phosphate. D-Ribose 5-phosphate <=> D-Ribulose 5-phosphate (R01056, EC 5.3.1.6). Catalysed by ribose 5-phosphate isomerase A: rpiA (ABSY17_12130).

[Reaction sequence 10]
1) 3-Phospho-D-glycerate <=> 3-Phosphonooxypyruvate. 3-Phospho-D-glycerate + NAD+ <=> 3-Phosphonooxypyruvate + NADH + H+ (R01513, EC 1.1.1.95). Catalysed by D-3-phosphoglycerate dehydrogenase / 2-oxoglutarate reductase: ABSY17_03435, serA (ABSY17_04955).
2) 3-Phosphonooxypyruvate <=> O-Phospho-L-serine. O-Phospho-L-serine + 2-Oxoglutarate <=> 3-Phosphonooxypyruvate + L-Glutamate (R04173, EC 2.6.1.52). Catalysed by phosphoserine aminotransferase: ABSY17_04960.
3) O-Phospho-L-serine => L-Serine. O-Phospho-L-serine + H2O <=> L-Serine + Orthophosphate (R00582, EC 3.1.3.3). Catalysed by phosphoserine phosphatase: serB (ABSY17_10830).

[Reaction sequence 11]
1) Oxaloacetate + Acetyl-CoA => Citrate. Citrate + CoA <=> Acetyl-CoA + H2O + Oxaloacetate (R00351, EC 2.3.3.1). Catalysed by citrate synthase: gltA (ABSY17_12580).
2) Citrate => Isocitrate. Citrate <=> cis-Aconitate + H2O (R01325, EC 4.2.1.3). Catalysed by aconitate hydratase A / 2-methylisocitrate dehydratase: acnA (ABSY17_24855). Then: Isocitrate <=> cis-Aconitate + H2O (R01900, EC 4.2.1.3). Catalysed by aconitate hydratase A / 2-methylisocitrate dehydratase: acnA. Alternatively: Citrate <=> Isocitrate (R01324, EC 4.2.1.3). Catalysed by aconitate hydratase A / 2-methylisocitrate dehydratase: acnA.
3) Isocitrate => 2-Oxoglutarate. Isocitrate + NADP+ <=> Oxalosuccinate + NADPH + H+ (R01899, EC 1.1.1.42). Catalysed by isocitrate dehydrogenase: ABSY17_15920. Then: Oxalosuccinate <=> 2-Oxoglutarate + CO2 (R00268, EC 1.1.1.42). Catalysed by isocitrate dehydrogenase: ABSY17_15920. Alternatively: Isocitrate + NADP+ <=> 2-Oxoglutarate + CO2 + NADPH + H+ (R00267, EC 1.1.1.42). Catalysed by isocitrate dehydrogenase: ABSY17_15920.

[Reaction sequence 12]
1) L-Glutamate => L-Glutamyl 5-phosphate. ATP + L-Glutamate <=> ADP + L-Glutamyl 5-phosphate (R00239, EC 2.7.2.11). Catalysed by glutamate 5-kinase: proB (ABSY17_25580).
2) L-Glutamyl 5-phosphate => L-Glutamate 5-semialdehyde. L-Glutamate 5-semialdehyde + Orthophosphate + NADP+ <=> L-Glutamyl 5-phosphate + NADPH + H+ (R03313, EC 1.2.1.41). Catalysed by glutamate-5-semialdehyde dehydrogenase: ABSY17_25585.
3) L-Glutamate 5-semialdehyde => (S)-1-Pyrroline-5-carboxylate. L-Glutamate 5-semialdehyde <=> (S)-1-Pyrroline-5-carboxylate + H2O (R03314). Non-enzymatic.
4) (S)-1-Pyrroline-5-carboxylate => L-Proline. L-Proline + NADP+ <=> (S)-1-Pyrroline-5-carboxylate + NADPH + H+ (R01251, EC 1.5.1.2). Catalysed by pyrroline-5-carboxylate reductase: proC (ABSY17_19475).

[Reaction sequence 13]
1) Carbamoyl phosphate + L-Ornithine => L-Citrulline. Carbamoyl phosphate + L-Ornithine <=> Orthophosphate + L-Citrulline (R01398, EC 2.1.3.3). Catalysed by ornithine carbamoyltransferase: ABSY17_13605, argF (ABSY17_20085).
2) L-Citrulline + L-Aspartate => N-(L-Arginino)succinate. ATP + L-Citrulline + L-Aspartate <=> AMP + Diphosphate + N-(L-Arginino)succinate (R01954, EC 6.3.4.5). Catalysed by argininosuccinate synthase: ABSY17_24120.
3) N-(L-Arginino)succinate => L-Arginine + Fumarate. N-(L-Arginino)succinate <=> Fumarate + L-Arginine (R01086, EC 4.3.2.1). Catalysed by argininosuccinate lyase: argH (ABSY17_04115), argH (ABSY17_06680).

[Reaction sequence 14]
1) L-Serine + L-Homocysteine => L-Cystathionine. L-Serine + L-Homocysteine <=> L-Cystathionine + H2O (R01290, EC 4.2.1.22). Catalysed by cystathionine beta-synthase: ABSY17_23020.
2) L-Cystathionine => L-Cysteine. L-Cystathionine + H2O <=> L-Cysteine + Ammonia + 2-Oxobutanoate (R01001, EC 4.4.1.1). Catalysed by cystathionine gamma-lyase: ABSY17_10165, ABSY17_23025.

[Reaction sequence 15 (genes listed for only part of it)]
1) L-Aspartate => 4-Phospho-L-aspartate. Reaction R00480 (ABSY17_06890), as in step 1 of reaction sequence 2.
2) 4-Phospho-L-aspartate => L-Aspartate 4-semialdehyde. Reaction R02291 (ABSY17_24165), as in step 2 of reaction sequence 2.
3) L-Aspartate 4-semialdehyde => L-Homoserine. Reaction R01773 (ABSY17_14635), as in step 3 of reaction sequence 7. Alternatively: Reaction R01775 (ABSY17_14635), as in step 3 of reaction sequence 7.
4) L-Homoserine => O-Succinyl-L-homoserine. Succinyl-CoA + L-Homoserine <=> CoA + O-Succinyl-L-homoserine (R01777, EC 2.3.1.46). Catalysed by homoserine O-succinyltransferase/O-acetyltransferase: metA (ABSY17_06585).
5) O-Succinyl-L-homoserine => L-Cystathionine. Reaction R03260. No gene is listed for this step.
6) From the product of step 3: L-Homoserine => O-Phospho-L-homoserine. Reaction R01771 (ABSY17_18700), as in step 4 of reaction sequence 7.
7) O-Phospho-L-homoserine => L-Cystathionine. Reaction R13363. No gene is listed for this step.
8) L-Cystathionine => L-Homocysteine. L-Cystathionine + H2O <=> L-Homocysteine + Ammonia + Pyruvate (R01286, EC 4.4.1.13). Catalysed by cysteine-S-conjugate beta-lyase: ABSY17_17330; cysteine-S-conjugate beta-lyase: ABSY17_02740.
9) L-Homocysteine => L-Methionine. 5-Methyltetrahydrofolate + L-Homocysteine <=> Tetrahydrofolate + L-Methionine (R00946, EC 2.1.1.13). Catalysed by 5-methyltetrahydrofolate--homocysteine methyltransferase: ABSY17_11430, bmt (ABSY17_11505), metH (ABSY17_23270).

[Reaction sequence 16]
1) Chorismate <=> Prephenate (R01715, EC 5.4.99.5). Catalysed by chorismate mutase: ABSY17_24155.
2) Prephenate => Phenylpyruvate. Prephenate <=> Phenylpyruvate + H2O + CO2 (R01373, EC 4.2.1.51). Catalysed by prephenate dehydratase: ABSY17_20955.
3) Phenylpyruvate => L-Phenylalanine. L-Phenylalanine + 2-Oxoglutarate <=> Phenylpyruvate + L-Glutamate (R00694, EC 2.6.1.1, 2.6.1.9). Catalysed by aspartate aminotransferase: ABSY17_09355; histidinol-phosphate aminotransferase: hisC, ABSY17_17930.

[Reaction sequence 17 (genes listed for only part of it)]
1) Pyruvate => (R)-2-Methylmalate. Reaction R07399. No gene is listed for this step.
2) (R)-2-Methylmalate => 2-Methylmaleate. (R)-2-Methylmalate <=> 2-Methylmaleate + H2O (R03896, EC 4.2.1.35). Catalysed by 3-isopropylmalate/(R)-2-methylmalate dehydratase large subunit: leuC (ABSY17_24955); 3-isopropylmalate/(R)-2-methylmalate dehydratase small subunit: leuD (ABSY17_24205).
3) 2-Methylmaleate => D-erythro-3-Methylmalate. 2-Methylmaleate + H2O <=> D-erythro-3-Methylmalate (R03898, EC 4.2.1.35). Catalysed by 3-isopropylmalate/(R)-2-methylmalate dehydratase large subunit: leuC; 3-isopropylmalate/(R)-2-methylmalate dehydratase small subunit: leuD.
4) D-erythro-3-Methylmalate => 2-Oxobutanoate. 2-Oxobutanoate + CO2 + NADH + H+ <=> D-erythro-3-Methylmalate + NAD+ (R00994, EC 1.1.1.85). Catalysed by 3-isopropylmalate dehydrogenase: leuB (ABSY17_24180).

[Further reactions]
L-Threonine => 2-Oxobutanoate. L-Threonine <=> 2-Oxobutanoate + Ammonia (R00996, EC 4.3.1.19). Catalysed by threonine dehydratase: ABSY17_03735, ilvA (ABSY17_15555), ABSY17_18370.
L-Methionine => S-Adenosyl-L-methionine. Orthophosphate + Diphosphate + S-Adenosyl-L-methionine <=> ATP + L-Methionine + H2O (R00177, EC 2.5.1.6). Catalysed by S-adenosylmethionine synthetase: metK (ABSY17_21265).
S-Adenosyl-L-homocysteine => S-Ribosyl-L-homocysteine. S-Adenosyl-L-homocysteine + H2O <=> S-Ribosyl-L-homocysteine + Adenine (R00194, EC 3.2.2.9). Catalysed by adenosylhomocysteine nucleosidase: ABSY17_19110.
L-Arginine => L-Ornithine + Urea. L-Arginine + H2O <=> L-Ornithine + Urea (R00551, EC 3.5.3.1). Catalysed by arginase: rocF (ABSY17_02905).
D-Fructose 6-phosphate <=> D-Fructose 1,6-bisphosphate. ATP + D-Fructose 6-phosphate <=> ADP + D-Fructose 1,6-bisphosphate (R00756, EC 2.7.1.11). Catalysed by ATP-dependent phosphofructokinase / diphosphate-dependent phosphofructokinase: ABSY17_07165.
D-Fructose 1,6-bisphosphate <=> D-Glyceraldehyde 3-phosphate. D-Fructose 1,6-bisphosphate <=> Glycerone phosphate + D-Glyceraldehyde 3-phosphate (R01068, EC 4.1.2.13). Catalysed by fructose-bisphosphate aldolase, class I: ABSY17_05510.
Prephenate => 3-(4-Hydroxyphenyl)pyruvate. Prephenate + NAD+ <=> 3-(4-Hydroxyphenyl)pyruvate + CO2 + NADH + H+ (R01728, EC 1.3.1.12). Catalysed by cyclohexadieny/prephenate dehydrogenase: ABSY17_06595.
3-(4-Hydroxyphenyl)pyruvate => L-Tyrosine. L-Tyrosine + 2-Oxoglutarate <=> 3-(4-Hydroxyphenyl)pyruvate + L-Glutamate (R00734, EC 2.6.1.1, 2.6.1.9). Catalysed by aspartate aminotransferase: ABSY17_09355; histidinol-phosphate aminotransferase: hisC, ABSY17_17930.
L-Arogenate => L-Tyrosine. L-Arogenate + NAD+ <=> L-Tyrosine + CO2 + NADH + H+ (R00732, EC 1.3.1.43). Catalysed by cyclohexadieny/prephenate dehydrogenase: ABSY17_06595.
L-Arogenate => L-Phenylalanine. L-Arogenate <=> L-Phenylalanine + H2O + CO2 (R00691, EC 4.2.1.51). Catalysed by prephenate dehydratase: ABSY17_20955.
L-Serine => O-Acetyl-L-serine. L-Serine + Acetyl-CoA <=> O-Acetyl-L-serine + CoA (R00586, EC 2.3.1.30). Catalysed by serine O-acetyltransferase: cysE (ABSY17_15480).
D-Ribose 5-phosphate => 5-Phospho-alpha-D-ribose 1-diphosphate. ATP + D-Ribose 5-phosphate <=> AMP + 5-Phospho-alpha-D-ribose 1-diphosphate (R01049, EC 2.7.6.1). Catalysed by ribose-phosphate pyrophosphokinase: ABSY17_09030.
Pyruvate => Oxaloacetate. ATP + Pyruvate + HCO3- <=> ADP + Orthophosphate + Oxaloacetate (R00344, EC 6.4.1.1). Catalysed by pyruvate carboxylase: pyc (ABSY17_04755).
3-Methyl-2-oxobutanoic acid => alpha-Isopropylmalate. alpha-Isopropylmalate + CoA <=> Acetyl-CoA + 3-Methyl-2-oxobutanoic acid + H2O (R01213, EC 2.3.3.13). Catalysed by 2-isopropylmalate synthase: leuA (ABSY17_08675), cimA (ABSY17_17670).
alpha-Isopropylmalate => (2R,3S)-3-Isopropylmalate. (2R,3S)-3-Isopropylmalate <=> alpha-Isopropylmalate (R10170, EC 4.2.1.33). Catalysed by 3-isopropylmalate/(R)-2-methylmalate dehydratase large subunit: leuC; 3-isopropylmalate/(R)-2-methylmalate dehydratase small subunit: leuD.
(2R,3S)-3-Isopropylmalate => 4-Methyl-2-oxopentanoate. (2R,3S)-3-Isopropylmalate + NAD+ <=> 4-Methyl-2-oxopentanoate + CO2 + NADH + H+ (R10052, EC 1.1.1.85). Catalysed by 3-isopropylmalate dehydrogenase: leuB.
L-Aspartate <=> Oxaloacetate. L-Aspartate + 2-Oxoglutarate <=> Oxaloacetate + L-Glutamate (R00355, EC 2.6.1.1). Catalysed by aspartate aminotransferase: ABSY17_09355.
L-Aspartate => L-Alanine. L-Aspartate <=> L-Alanine + CO2 (R00397, EC 4.1.1.12). Catalysed by aspartate 4-decarboxylase: ABSY17_22370.
L-Aspartate => L-Asparagine. ATP + L-Aspartate + L-Glutamine + H2O <=> AMP + Diphosphate + L-Asparagine + L-Glutamate (R00578, EC 6.3.5.4). Catalysed by asparagine synthase (glutamine-hydrolysing): asnB (ABSY17_03070).
L-Glutamate => L-Glutamine. ATP + L-Glutamate + Ammonia <=> ADP + Orthophosphate + L-Glutamine (R00253, EC 6.3.1.2). Catalysed by glutamine synthetase: ABSY17_07330, ABSY17_07555, ABSY17_12790, glnA (ABSY17_12815), ABSY17_19325, ABSY17_19365.
L-Glutamine => L-Glutamate. 2 L-Glutamate + NADP+ <=> L-Glutamine + 2-Oxoglutarate + NADPH + H+ (R00114, EC 1.4.1.13). Catalysed by glutamate synthase (NADPH) large chain: gltB (ABSY17_07750); glutamate synthase (NADPH) small chain: ABSY17_07755.
L-Threonine <=> Glycine. L-Threonine <=> Glycine + Acetaldehyde (R00751, EC 4.1.2.48). Catalysed by threonine aldolase: ABSY17_07745.
Glycine <=> L-Serine. 5,10-Methylenetetrahydrofolate + Glycine + H2O <=> Tetrahydrofolate + L-Serine (R00945, EC 2.1.2.1). Catalysed by glycine hydroxymethyltransferase: glyA (ABSY17_16450).
L-Serine => Pyruvate. L-Serine <=> Pyruvate + Ammonia (R00220, EC 4.3.1.17, 4.3.1.19). Catalysed by L-serine dehydratase: ABSY17_12425; threonine dehydratase: ABSY17_03735, ilvA, ABSY17_18370.
L-Ornithine => L-Proline. L-Ornithine <=> L-Proline + Ammonia (R00671, EC 4.3.1.12). Catalysed by ornithine cyclodeaminase: ABSY17_02900.
(S)-1-Pyrroline-5-carboxylate => L-Proline. L-Proline + NAD+ <=> (S)-1-Pyrroline-5-carboxylate + NADH + H+ (R01248, EC 1.5.1.2). Catalysed by pyrroline-5-carboxylate reductase: proC.
L-Phenylalanine => L-Tyrosine. Tetrahydrobiopterin + L-Phenylalanine + Oxygen <=> Dihydrobiopterin + L-Tyrosine + H2O (R01795, EC 1.14.16.1). Catalysed by phenylalanine-4-hydroxylase: phhA (ABSY17_20790).
L-Histidinol => L-Histidine. L-Histidinol + 2 NAD+ + H2O <=> L-Histidine + 2 NADH + 2 H+ (R01158, EC 1.1.1.23). Catalysed by histidinol dehydrogenase: hisD.
L-Leucine <=> 4-Methyl-2-oxopentanoate. L-Leucine + 2-Oxoglutarate <=> 4-Methyl-2-oxopentanoate + L-Glutamate (R01090, EC 2.6.1.42). Catalysed by branched-chain amino acid aminotransferase: ABSY17_09095, ABSY17_18315.

This pathway is Biosynthesis of amino acids - Mesorhizobium sp. ANAO-SY3R2.
KEGG pathway mess01230
Class: Pathway map

[Modules complete in this genome]
Valine/isoleucine biosynthesis, pyruvate => valine / 2-oxobutanoate => isoleucine (M00019)
Serine biosynthesis, glycerate-3P => serine (M00020)
Cysteine biosynthesis, serine => cysteine (M00021)
Shikimate pathway, phosphoenolpyruvate + erythrose-4P => chorismate (M00022)
Tryptophan biosynthesis, chorismate => tryptophan (M00023)
Histidine biosynthesis, PRPP => histidine (M00026)
Ornithine biosynthesis, glutamate => ornithine (M00028)
Cysteine biosynthesis, homocysteine + serine => cysteine (M00338)
Citrate cycle, first carbon oxidation, oxaloacetate => 2-oxoglutarate (M00010)
Glycolysis, core module involving three-carbon compounds (M00002)
PRPP biosynthesis, ribose-5P => PRPP (M00005)
Pentose phosphate pathway, non-oxidative phase, fructose-6P => ribose-5P (M00007)
Proline biosynthesis, glutamate => proline (M00015)
Lysine biosynthesis, succinyl-DAP pathway, aspartate => lysine (M00016)
Threonine biosynthesis, aspartate => homoserine => threonine (M00018)
Isoleucine biosynthesis, threonine => 2-oxobutanoate => isoleucine (M00570)
Leucine biosynthesis, 2-oxoisovalerate => 2-oxoisocaproate (M00432)
Arginine biosynthesis, ornithine => arginine (M00844)
